AGORA2 Bacteroides sp 20 3, a genome-scale metabolic model of Bacteroides sp 20 3: subsystems with one or two reactions

- 4-nitrophenyl phosphate(2-) + H2O → H+ + phosphate + 4-Hydroxynitrobenzene, p-Nitrophenol in the cytosol. 4-Nitrophenyl phosphate phosphohydrolase (EC 3.1.3.1, 3.1.3.2, 3.1.3.41), encoded by 469591.4.peg.2924 or 469591.4.peg.3628 or (469591.4.peg.4798 and 469591.4.peg.4800).
Subsystem: Aminobenzoate degradation

- (R)-Acetoin + CoA + NAD+ ⇌ Acetaldehyde + Acetyl-CoA + H+ + NADH in the cytosol. acetoin dehydrogenase complex (EC 2.3.1.190), encoded by 469591.4.peg.3103 and 469591.4.peg.3105 and 469591.4.peg.3106.
- (R)-3-hydroxybutyrate + NAD+ ⇌ Acetoacetate + H+ + NADH in the cytosol. (R)-3-Hydroxybutanoate:NAD+ oxidoreductase (EC 1.1.1.30), encoded by 469591.4.peg.4713.
Subsystem: Butanoate metabolism

- (2-Aminoethyl)phosphonate + Pyruvate → L-alanine + Phosphonoacetaldehyde in the cytosol. 2 aminoethylphosphonate pyruvate transaminase (EC 2.6.1.37), encoded by 469591.4.peg.1048.
Subsystem: Phosphonate and phosphinate metabolism

- L-cysteinylglycine + H2O → L-cysteine + Glycine in the cytosol. Alanyl Aminopeptidase (Cys-Gly) (EC 3.4.11.1, 3.4.11.2, 3.4.11.23, 3.4.13.-, 3.4.13.18), encoded by 469591.4.peg.1528 or 469591.4.peg.1528 or 469591.4.peg.2859 or 469591.4.peg.3401 or 469591.4.peg.3969 or 469591.4.peg.4471.
Subsystem: Glutathione metabolism

- L-aspartate + H+ → beta-alanine + CO2 in the cytosol. Aspartate 1-Decarboxylase (EC 4.1.1.11, 4.1.1.15), encoded by 469591.4.1132.peg.
Subsystem: Beta-alanine metabolism

- 2-Carboxy-2,5-dihydro-5-oxofuran-2-acetate + H+ → 5-Oxo-4,5-dihydrofuran-2-acetate + CO2 in the cytosol. 4-carboxymuconolactone decarboxylase (EC 4.1.1.44), encoded by 469591.4.peg.3081.
Subsystem: Benzoate degradation

- Dimethylallyl diphosphate + Isopentenyl diphosphate → Geranyl diphosphate + Diphosphate in the cytosol. Dimethylallyltranstransferase (EC 2.5.1.1), encoded by 469591.4.peg.3367 or 469591.4.peg.4215 or 469591.4.peg.831.
- Geranyl diphosphate + Isopentenyl diphosphate → Farnesyl diphosphate + Diphosphate in the cytosol. Geranyltranstransferase (EC 2.5.1.10), encoded by 469591.4.peg.3367 or 469591.4.peg.4215 or 469591.4.peg.831.
Subsystem: Cholesterol metabolism

- dTTP + D-Glucose 1-phosphate + H+ → dTDP-glucose(2-) + Diphosphate in the cytosol. Glucose-1-Phosphate Thymidylyltransferase (EC 2.7.7.24), encoded by 469591.4.peg.3140 or 469591.4.peg.3228 or 469591.4.peg.3682.
- dTDP-glucose(2-) → dTDP-4-dehydro-6-deoxy-alpha-D-glucose(2-) + H2O in the cytosol. DTDPglucose 4, 6-Dehydratase (EC 4.2.1.46), encoded by 469591.4.peg.1767 or 469591.4.peg.2705 or 469591.4.peg.3224 or 469591.4.peg.3679.
Subsystem: Nucleotide sugar metabolism

- H2O + Lactulose → D-Fructose + D-Galactose in the cytosol. B-galactosidase (Lactulose), encoded by 469591.4.2164_15.peg.
Subsystem: Heparan sulfate degradation

- ATP + L-glutamate + tRNA (Glu) → AMP + L-Glutamyl-tRNA(Glu) + Diphosphate in the cytosol. Glutamyl-tRNA synthetase (EC 6.1.1.17), encoded by 469591.4.peg.4400.
Subsystem: tRNA Charging

- GTP + H2O → 7,8-dihydroneopterin 3-triphosphate(4-) + Formate + H+ in the cytosol. GTP Cyclohydrolase I (EC 3.5.4.16), encoded by 469591.4.3528_1.peg.
- 7,8-dihydroneopterin 3-triphosphate(4-) → 6-pyruvoyl-5,6,7,8-tetrahydropterin + triphosphate(5-) in the cytosol. 6-Pyruvoyltetrahydropterin Synthase (EC 4.2.3.12), encoded by 469591.4.peg.2457.
Subsystem: Tetrahydrobiopterin metabolism

- CO2 + H2O ⇌ H+ + Bicarbonate in the cytosol. Carboxylic Acid Dissociation (EC 4.2.1.1), encoded by 469591.4.peg.1510.
Subsystem: Miscellaneous

- Isopentenyl diphosphate ⇌ Dimethylallyl diphosphate in the cytosol. Isopentenyl-Diphosphate D-Isomerase (EC 5.3.3.2), encoded by 469591.4.peg.4346.
Subsystem: Squalene and cholesterol synthesis

- H2O + Phosphonoacetaldehyde → Acetaldehyde + phosphate in the cytosol. phosphonoacetaldehyde hydrolase (EC 3.11.1.1), encoded by 469591.4.peg.1049.
Subsystem: Aminophosphonate metabolism

- H2O + Diphosphate → H+ + 2 phosphate in the cytosol. Inorganic Diphosphatase (EC 3.6.1.1), no gene assigned.
- H2O + triphosphate(5-) → H+ + phosphate + Diphosphate in the cytosol. Inorganic Triphosphatase (EC 3.6.1.25), no gene assigned.
Subsystem: Oxidative phosphorylation

- NADP+ + Protein dithiol ⇌ H+ + NADPH + Protein disulfide in the cytosol. NADPH protein-disulfide oxidoreductase, encoded by 469591.4.peg.885.
- H2O + Peptide-L-methionine + Oxidized thioredoxin ⇌ Peptide-L-methionine (R)-S-oxide + Reduced thioredoxin in the cytosol. Peptide-methionine thioredoxin-disulfide S-oxidoreductase, encoded by 469591.4.peg.3919.
Subsystem: Others

- ATP + Lipoate ⇌ lipoyl-AMP(1-) + Diphosphate in the cytosol. RE1944 (EC 2.3.1.65), encoded by 469591.4.peg.3104.
Subsystem: Lipoate metabolism

- ATP + GTP + H2O + sulfate → 5-adenylyl sulfate(2-) + GDP + phosphate + Diphosphate in the cytosol. Sulfate adenyltransferase (EC 2.7.7.4), encoded by 469591.4.peg.2996 and 469591.4.peg.2997.
- H+ + NADPH + Oxidized thioredoxin ⇌ NADP+ + Reduced thioredoxin in the cytosol. Thioredoxin reductase (EC 1.8.1.9), encoded by 469591.4.peg.3717.
Subsystem: Sulfur metabolism